Pathway: Carbon fixation in photosynthetic organisms - Campylobacter lari RM16701
KEGG pathway clr00710
Organism: Campylobacter lari RM16701 (Prokaryotes > Bacteria > Campylobacterota > Campylobacter)
Genes are placed on KEGG's reference pathway by orthology. The organism may not use every step.
Class: Metabolism > Energy metabolism

Reductive pentose phosphate cycle (Calvin cycle) (module M00165, partly present):
1. CO2 + D-Ribulose 1,5-bisphosphate => 3-Phospho-D-glycerate. Reaction R00024. No gene is listed for this step.
2. 3-Phospho-D-glycerate => 3-Phospho-D-glyceroyl phosphate. ATP + 3-Phospho-D-glycerate <=> ADP + 3-Phospho-D-glyceroyl phosphate (R01512, EC 2.7.2.3). Catalysed by phosphoglycerate kinase: pgk (UPTC16701_0412).
3. 3-Phospho-D-glyceroyl phosphate => D-Glyceraldehyde 3-phosphate. D-Glyceraldehyde 3-phosphate + Orthophosphate + NAD+ <=> 3-Phospho-D-glyceroyl phosphate + NADH + H+ (R01061, EC 1.2.1.12). Catalysed by glyceraldehyde 3-phosphate dehydrogenase (phosphorylating): gapA (UPTC16701_0413).
4. D-Glyceraldehyde 3-phosphate <=> Glycerone phosphate (R01015, EC 5.3.1.1). Catalysed by triosephosphate isomerase (TIM): tpiA (UPTC16701_0411).
5. D-Glyceraldehyde 3-phosphate + Glycerone phosphate => D-Fructose 1,6-bisphosphate. D-Fructose 1,6-bisphosphate <=> Glycerone phosphate + D-Glyceraldehyde 3-phosphate (R01068, EC 4.1.2.13). Catalysed by fructose-bisphosphate aldolase, class II: fbaA (UPTC16701_0879).
6. D-Fructose 1,6-bisphosphate => D-Fructose 6-phosphate. D-Fructose 1,6-bisphosphate + H2O <=> D-Fructose 6-phosphate + Orthophosphate (R00762, EC 3.1.3.11). Catalysed by fructose-1,6-bisphosphatase I: fbp (UPTC16701_0735).
7. D-Fructose 6-phosphate + D-Glyceraldehyde 3-phosphate <=> D-Erythrose 4-phosphate + D-Xylulose 5-phosphate (R01067, EC 2.2.1.1). Catalysed by transketolase: tkt (UPTC16701_0123).
8. D-Erythrose 4-phosphate + Glycerone phosphate => Sedoheptulose 1,7-bisphosphate. Sedoheptulose 1,7-bisphosphate <=> Glycerone phosphate + D-Erythrose 4-phosphate (R01829, EC 4.1.2.13). Catalysed by fructose-bisphosphate aldolase, class II: fbaA.
9. From the product of step 7: D-Erythrose 4-phosphate + D-Fructose 6-phosphate => Sedoheptulose 7-phosphate + D-Glyceraldehyde 3-phosphate. Sedoheptulose 7-phosphate + D-Glyceraldehyde 3-phosphate <=> D-Erythrose 4-phosphate + D-Fructose 6-phosphate (R08575, EC 2.2.1.2). Catalysed by transaldolase: tal (UPTC16701_1333).
10. From the product of step 8: Sedoheptulose 1,7-bisphosphate => Sedoheptulose 7-phosphate. Reaction R01845. No gene is listed for this step.
11. Sedoheptulose 7-phosphate + D-Glyceraldehyde 3-phosphate <=> D-Ribose 5-phosphate + D-Xylulose 5-phosphate (R01641, EC 2.2.1.1). Catalysed by transketolase: tkt.
12. D-Ribose 5-phosphate <=> D-Ribulose 5-phosphate (R01056, EC 5.3.1.6). Catalysed by ribose 5-phosphate isomerase B: rpiB (UPTC16701_0693).
13. From the product of step 11: D-Xylulose 5-phosphate => D-Ribulose 5-phosphate. D-Ribulose 5-phosphate <=> D-Xylulose 5-phosphate (R01529, EC 5.1.3.1). Catalysed by ribulose-phosphate 3-epimerase: rpe (UPTC16701_0997).
14. D-Ribulose 5-phosphate => D-Ribulose 1,5-bisphosphate. Reaction R01523. No gene is listed for this step.

Further reactions:
Oxaloacetate => (S)-Malate. (S)-Malate + NAD+ <=> Oxaloacetate + NADH + H+ (R00342, EC 1.1.1.37). Catalysed by malate dehydrogenase: mdh (UPTC16701_0826).
Oxaloacetate => Phosphoenolpyruvate. ATP + Oxaloacetate <=> ADP + Phosphoenolpyruvate + CO2 (R00341, EC 4.1.1.49). Catalysed by phosphoenolpyruvate carboxykinase (ATP): pckA (UPTC16701_1175).
(S)-Malate <=> Pyruvate + CO2. (S)-Malate + NADP+ <=> Pyruvate + CO2 + NADPH + H+ (R00216, EC 1.1.1.40). Catalysed by malate dehydrogenase (oxaloacetate-decarboxylating)(NADP+): mez (UPTC16701_1275).
